Aflatoxin biosynthesis in Sus scrofa
Subsystem of Path2Models BMID000000140513, a genome-scale metabolic model of Sus scrofa. It holds 1 reaction and 2 genes.
The model assigns no subsystems; reactions are grouped by the KEGG pathway of their KEGG reaction, so a group may be only a fragment of its pathway. Arrows are two-way because the pipeline did not curate directions.

1. Acetyl-CoA:carbon-dioxide ligase (ADP-forming), EC 6.4.1.2
   H(+) + malonyl-CoA(5-) + ADP + phosphate ⇌ acetyl-CoA(4-) + ATP + bicarbonate  (intracellular)
   Genes: ACACB or ACACA